Vitamins and Cofactor Biosynthesis in an organism or community that the file does not name
Subsystem of SRR9206026.asm1 (Gibbons-Lab/2021_microbiome_course_data), a genome-scale metabolic model of an organism or community that the file does not name. It holds 4 reactions and 2 genes.
The model file names no subsystems; reactions are grouped by the subsystem or pathway that their identifiers have in BiGG, VMH, KEGG or MetaCyc, so a group may be only a fragment of its pathway.

- 4-Amino-5-hydroxymethyl-2-methylpyrimidine + CTP -> 4-Amino-2-methyl-5-phosphomethylpyrimidine + CDP + H+ in the cytosol. Hydroxymethylpyrimidine kinase (CTP), encoded by k141_61_52.
- 4-Amino-5-hydroxymethyl-2-methylpyrimidine + UTP -> 4-Amino-2-methyl-5-phosphomethylpyrimidine + H+ + UDP in the cytosol. Hydroxymethylpyrimidine kinase (UTP), encoded by k141_61_52.
- 4-Amino-5-hydroxymethyl-2-methylpyrimidine + GTP -> 4-Amino-2-methyl-5-phosphomethylpyrimidine + GDP + H+ in the cytosol. Hydroxymethylpyrimidine kinase (GTP), encoded by k141_61_52.
- D-4'-Phosphopantothenate + CTP + L-Cysteine -> N-((R)-4-Phosphopantothenoyl)-L-cysteine + CDP + H+ + Phosphate in the cytosol. Phosphopantothenate-cysteine ligase (EC 6.3.2.5), encoded by k141_131_160.